AGORA2 Pseudomonas stutzeri RCH2: Alanine and aspartate metabolism
Organism: Pseudomonas stutzeri RCH2
10 reactions and 16 genes.
Reactions are grouped by the subsystem they have in other AGORA2 strains.

- L-alanine ⇌ D-alanine in the cytoplasm. Alanine Racemase (EC 5.1.1.1), encoded by 644801.3.683.peg.
- 2 D-alanine + ATP → ADP + D-Alanyl-D-alanine + proton + hydrogenphosphate in the cytoplasm. D-alanine--D-alanine ligase (EC 6.3.2.4), no gene assigned.
- D-alanine + Flavin adenine dinucleotide oxidized + Water → Flavin adenine dinucleotide reduced + Ammonium + Pyruvate in the cytoplasm. D-Amino acid dehydrogenase (EC 1.4.99.1), encoded by PSEST_RS10340 or PSEST_RS00555 or PSEST_RS18445.
- 2-methyl-3-oxopropanoate + L-alanine ⇌ (S)-3-aminoisobutyric acid + Pyruvate in the cytoplasm. ala-L[c]:3-oxopropanoate aminotransferase (EC 2.6.1.18), encoded by PSEST_RS20905 or PSEST_RS21010.
- N(omega)-(L-Arginino)succinate ⇌ L-arginine + Fumarate in the cytoplasm. Argininosuccinate Lyase (EC 4.3.2.1), encoded by 644801.3.1966_25.peg or 644801.3.3648_26.peg.
- L-aspartate + ATP + L-citrulline → AMP + N(omega)-(L-Arginino)succinate + proton + Diphosphate in the cytoplasm. Argininosuccinate Synthase (EC 6.3.4.5), encoded by 644801.3.3037_23.peg.
- L-aspartate + ATP + L-glutamine + Water → AMP + L-asparagine + L-glutamate + proton + Diphosphate in the cytoplasm. Asparagine Synthase (Glutamine-Hydrolysing) (EC 6.3.5.4), encoded by 644801.3.2859_11.peg.
- L-asparagine + Water → L-aspartate + Ammonium in the cytoplasm. L-Asparagine Amidohydrolase / Cyanoamino Acid Metabolism / Nitrogen Metabolism Ec:3.5.1.1 Ec:3.5.1.38, encoded by 644801.3.3975_16.peg.
- L-aspartate → Fumarate + Ammonium in the cytoplasm. L-aspartase (EC 4.3.1.1), encoded by PSEST_RS19840.
- 2-Oxoglutarate + L-aspartate ⇌ L-glutamate + Oxaloacetate in the cytoplasm. Aspartate Transaminase (EC 2.6.1.1), encoded by 644801.3.1528.peg or 644801.3.1670.peg or 644801.3.1943.peg or 644801.3.761.peg.

Genes: 644801.3.683.peg, 644801.3.1966_25.peg, 644801.3.3648_26.peg, 644801.3.3037_23.peg, 644801.3.2859_11.peg, PSEST_RS19840, 644801.3.1528.peg, 644801.3.1670.peg, 644801.3.1943.peg, 644801.3.761.peg, PSEST_RS10340, PSEST_RS00555, PSEST_RS18445, PSEST_RS20905, PSEST_RS21010, 644801.3.3975_16.peg